# Pentose and glucuronate interconversions - Salmonella enterica subsp. enterica serovar Enteritidis EC20090531
KEGG pathway senq00040
Organism: Salmonella enterica subsp. enterica serovar Enteritidis EC20090531 (Prokaryotes > Bacteria > Enterobacteria > Salmonella)
Genes are placed on KEGG's reference pathway by orthology. The organism may not use every step.
Class: Metabolism > Carbohydrate metabolism

Glucuronate degradation, glucuronate => pyruvate + glyceraldehyde-3P (module M00061, complete in this genome)
1. D-Glucuronate <=> D-Fructuronate (R01482, EC 5.3.1.12). Catalysed by glucuronate isomerase: AU40_17080.
2. D-Fructuronate <=> D-Mannonate. D-Mannonate + NAD+ <=> D-Fructuronate + NADH + H+ (R02454, EC 1.1.1.57). Catalysed by fructuronate reductase: AU40_08925, AU40_17075.
3. D-Mannonate <=> 2-Dehydro-3-deoxy-D-gluconate. D-Mannonate <=> 2-Dehydro-3-deoxy-D-gluconate + H2O (R05606, EC 4.2.1.8). Catalysed by mannonate dehydratase: AU40_17070; mannonate dehydratase: AU40_08345, AU40_08945.
4. 2-Dehydro-3-deoxy-D-gluconate <=> 2-Dehydro-3-deoxy-6-phospho-D-gluconate. ATP + 2-Dehydro-3-deoxy-D-gluconate <=> ADP + 2-Dehydro-3-deoxy-6-phospho-D-gluconate (R01541, EC 2.7.1.45). Catalysed by 2-dehydro-3-deoxygluconokinase: AU40_19730.
5. 2-Dehydro-3-deoxy-6-phospho-D-gluconate <=> Pyruvate + D-Glyceraldehyde 3-phosphate. 2-Dehydro-3-deoxy-6-phospho-D-gluconate <=> D-Glyceraldehyde 3-phosphate + Pyruvate (R05605, EC 4.1.2.14). Catalysed by 2-dehydro-3-deoxyphosphogluconate aldolase / (4S)-4-hydroxy-2-oxoglutarate aldolase: AU40_06500; 2-dehydro-3-deoxy-phosphogluconate aldolase: AU40_20650.

Further reactions
- UDP-glucose <=> UDP-glucuronate. UDP-glucose + H2O + 2 NAD+ <=> UDP-glucuronate + 2 NADH + 2 H+ (R00286, EC 1.1.1.22). Catalysed by UDPglucose 6-dehydrogenase: AU40_11755.
- Xylitol <=> D-Xylulose. Xylitol + NAD+ <=> D-Xylulose + NADH + H+ (R01896, EC 1.1.1.14). Catalysed by L-iditol 2-dehydrogenase: AU40_10150.
- D-Xylulose <=> D-Xylulose 5-phosphate. ATP + D-Xylulose <=> ADP + D-Xylulose 5-phosphate (R01639, EC 2.7.1.17). Catalysed by xylulokinase: AU40_20025.
- Pectin => Pectate. Pectin + n H2O <=> n Methanol + Pectate (R02362, EC 3.1.1.11). Catalysed by pectinesterase: AU40_04205.
- D-Glucose 1-phosphate => UDP-glucose. UTP + D-Glucose 1-phosphate <=> Diphosphate + UDP-glucose (R00289, EC 2.7.7.9). Catalysed by UTP--glucose-1-phosphate uridylyltransferase: AU40_07455, AU40_11855.
- D-Galacturonate <=> D-Tagaturonate (R01983, EC 5.3.1.12). Catalysed by glucuronate isomerase: AU40_17080.
- D-Altronate => 2-Dehydro-3-deoxy-D-gluconate. D-Altronate <=> 2-Dehydro-3-deoxy-D-gluconate + H2O (R01540, EC 4.2.1.7). Catalysed by altronate dehydratase small subunit: AU40_03485; altronate dehydratase large subunit: AU40_03490.
- L-Gulonate <=> D-Fructuronate. L-Gulonate + NAD+ <=> D-Fructuronate + NADH + H+ (R10848, EC 1.1.1.380). Catalysed by L-gulonate 5-dehydrogenase: AU40_08940.
- 3-Dehydro-L-gulonate <=> (4R,5S)-4,5,6-Trihydroxy-2,3-dioxohexanoate. 3-Dehydro-L-gulonate + NAD+ <=> (4R,5S)-4,5,6-Trihydroxy-2,3-dioxohexanoate + NADH + H+ (R02637, EC 1.1.1.130). Catalysed by 3-dehydro-L-gulonate 2-dehydrogenase: AU40_20080.
- 3-Dehydro-L-gulonate <=> (4R,5S)-4,5,6-Trihydroxy-2,3-dioxohexanoate. 3-Dehydro-L-gulonate + NADP+ <=> (4R,5S)-4,5,6-Trihydroxy-2,3-dioxohexanoate + NADPH + H+ (R02639, EC 1.1.1.130). Catalysed by 3-dehydro-L-gulonate 2-dehydrogenase: AU40_20080.
- 3-Dehydro-L-gulonate => 3-Dehydro-L-gulonate 6-phosphate. 3-Dehydro-L-gulonate + ATP <=> 3-Dehydro-L-gulonate 6-phosphate + ADP (R07127, EC 2.7.1.53). Catalysed by L-xylulokinase: AU40_20110.
- 3-Dehydro-L-gulonate 6-phosphate => L-Xylulose 5-phosphate. 3-Dehydro-L-gulonate 6-phosphate + H+ <=> L-Xylulose 5-phosphate + CO2 (R07125, EC 4.1.1.85). Catalysed by 3-dehydro-L-gulonate-6-phosphate decarboxylase: sgbH (AU40_20115), ulaD (AU40_23990).
- L-Xylulose <=> L-Xylulose 5-phosphate. ATP + L-Xylulose <=> ADP + L-Xylulose 5-phosphate (R01901, EC 2.7.1.53). Catalysed by L-xylulokinase: AU40_20110.
- L-Xylulose <=> L-Xylulose 1-phosphate. ATP + L-Xylulose <=> ADP + L-Xylulose 1-phosphate (R01902, EC 2.7.1.5). Catalysed by rhamnulokinase: AU40_22165.
- L-Xylulose 1-phosphate <=> Glycerone phosphate + Glycolaldehyde (R01785, EC 4.1.2.19). Catalysed by rhamnulose-1-phosphate aldolase: AU40_22155.
- 2-Dehydro-3-deoxy-D-xylonate <=> Pyruvate. 2-Dehydro-3-deoxy-D-xylonate <=> Pyruvate + Glycolaldehyde (R01782, EC 4.1.2.28). Catalysed by 2-dehydro-3-deoxy-D-pentonate aldolase: AU40_19290.
- D-Xylose <=> D-Xylulose (R01432, EC 5.3.1.5). Catalysed by xylose isomerase: AU40_20030.
- 5-Dehydro-4-deoxy-D-glucuronate <=> (4S)-4,6-Dihydroxy-2,5-dioxohexanoate (R04383, EC 5.3.1.17). Catalysed by 4-deoxy-L-threo-5-hexosulose-uronate ketol-isomerase: AU40_16370.
- 2-Dehydro-3-deoxy-D-gluconate <=> (4S)-4,6-Dihydroxy-2,5-dioxohexanoate. 2-Dehydro-3-deoxy-D-gluconate + NAD+ <=> (4S)-4,6-Dihydroxy-2,5-dioxohexanoate + NADH + H+ (R01542, EC 1.1.1.127). Catalysed by 2-dehydro-3-deoxy-D-gluconate 5-dehydrogenase: AU40_16365.
- D-Ribulose 5-phosphate <=> D-Xylulose 5-phosphate (R01529, EC 5.1.3.1). Catalysed by ribulose-phosphate 3-epimerase: AU40_19030, AU40_22345.
- D-Arabinose <=> D-Ribulose (R01577, EC 5.3.1.3). Catalysed by L-fucose/D-arabinose isomerase: fucI (AU40_16135).
- D-Ribulose <=> D-Ribulose 5-phosphate. ATP + D-Ribulose <=> ADP + D-Ribulose 5-phosphate (R01526, EC 2.7.1.16). Catalysed by L-ribulokinase: AU40_00580.
- D-Ribulose => D-Ribulose 1-phosphate. ATP + D-Ribulose <=> ADP + D-Ribulose 1-phosphate (R12695, EC 2.7.1.51). Catalysed by L-fuculokinase: AU40_16140.
- D-Ribulose 1-phosphate <=> Glycerone phosphate + Glycolaldehyde (R12696, EC 4.1.2.17). Catalysed by L-fuculose-phosphate aldolase: AU40_16115.
- L-Arabinose <=> L-Ribulose (R01761, EC 5.3.1.4). Catalysed by L-arabinose isomerase: AU40_00575.
- L-Ribulose <=> L-Ribulose 5-phosphate. ATP + L-Ribulose <=> ADP + L-Ribulose 5-phosphate (R02439, EC 2.7.1.16). Catalysed by L-ribulokinase: AU40_00580.
- L-Ribulose 5-phosphate <=> L-Xylulose 5-phosphate (R03244, EC 5.1.3.22). Catalysed by L-ribulose-5-phosphate 3-epimerase: AU40_20120, AU40_23995.
- L-Ribulose 5-phosphate <=> D-Xylulose 5-phosphate (R05850, EC 5.1.3.4). Catalysed by L-ribulose-5-phosphate 4-epimerase: araD (AU40_00570), araD (AU40_20125), araD (AU40_24000).

Compounds on the reference map, across all species
Pyruvate; 2-Oxoglutarate; UDP-glucose; D-Glucose 1-phosphate; Glycerone phosphate; Glycerol; UDP-glucuronate; D-Xylose; D-Glucuronate; D-Ribulose 5-phosphate; 2-Dehydro-3-deoxy-D-gluconate; D-Arabinose; D-Xylulose 5-phosphate; L-Arabinose; Glycolaldehyde; D-Ribulose; D-Xylulose; L-Xylulose; D-Galacturonate; Xylitol; 2,5-Dioxopentanoate; Pectate; Ribitol; D-Lyxose; D-Xylonate; L-Ribulose; D-Mannonate; L-Arabitol; D-Tagaturonate; 3-Dehydro-L-gulonate; Pectin; CDP-ribitol; L-Gulonate; D-Altronate; D-Fructuronate; D-Ribitol 5-phosphate; L-Ribulose 5-phosphate; L-Lyxose; D-Arabitol; D-Xylonolactone; Digalacturonate; L-Glyceraldehyde; D-Xylono-1,4-lactone; beta-D-Glucuronoside; L-Xylulose 5-phosphate; 2-Dehydro-3-deoxy-D-xylonate; 5-Dehydro-4-deoxy-D-glucuronate; (4S)-4,6-Dihydroxy-2,5-dioxohexanoate; (4R,5S)-4,5,6-Trihydroxy-2,3-dioxohexanoate; D-Glucuronate 1-phosphate; L-Xylonate; L-Lyxonate; 4-(4-Deoxy-alpha-D-gluc-4-enuronosyl)-D-galacturonate; L-Xylulose 1-phosphate; 3-Dehydro-L-gulonate 6-phosphate; L-Galactonate; 2-Dehydro-3-deoxy-L-galactonate; D-Ribulose 1-phosphate; 4-Deoxy-L-threo-hex-4-enopyranuronate

Modules complete in this genome
- Glucuronate degradation, glucuronate => pyruvate + glyceraldehyde-3P (M00061)

Related pathways
- Glycolysis / Gluconeogenesis; Citrate cycle (TCA cycle); Pentose phosphate pathway; Galactose metabolism; Ascorbate and aldarate metabolism; Starch and sucrose metabolism; Amino sugar and nucleotide sugar metabolism; Glycerolipid metabolism; Inositol phosphate metabolism; Riboflavin metabolism
